Butanoate metabolism in Mobiluncus curtisii (strain ATCC 43063 / DSM 2711 / V125)
Subsystem of Path2Models BMID000000140715, a genome-scale metabolic model of Mobiluncus curtisii (strain ATCC 43063 / DSM 2711 / V125). It holds 8 reactions and 24 genes.
The model assigns no subsystems; reactions are grouped by the KEGG pathway of their KEGG reaction, so a group may be only a fragment of its pathway. Arrows are two-way because the pipeline did not curate directions.

reaction | equation | compartment | EC | gene rule | PMID
MNXR4909_i: Succinate-semialdehyde:NAD+ oxidoreductase | 2 H(+) + NADH(2-) + succinate(2-) ⇌ 4-oxobutanoate + H2O + NAD(+) | intracellular | 1.2.1.16, 1.2.1.24 | HMPREF0573_RS00115 or HMPREF0573_RS01715 or HMPREF0573_RS01720 or HMPREF0573_RS07315 | -
MNXR15352_i: R03544 | H(+) + NADH(2-) + butanal ⇌ butan-1-ol + NAD(+) | intracellular | 1.1.1.- | - | -
MNXR5472_i: R03545 | H(+) + butanal + NADPH ⇌ butan-1-ol + NADP(+) | intracellular | 1.1.1.- | - | -
MNXR4910_i: Succinate-semialdehyde:NADP+ oxidoreductase | 2 H(+) + succinate(2-) + NADPH ⇌ 4-oxobutanoate + H2O + NADP(+) | intracellular | 1.2.1.16, 1.2.1.79 | HMPREF0573_RS00115 or HMPREF0573_RS01715 or HMPREF0573_RS01720 or HMPREF0573_RS07315 or MetaCyc_GH17_364_MONOMER or MetaCyc_GH17_1543_MONOMER or MetaCyc_GH17_20_MONOMER | -
MNXR35686_i: Succinate:ubiquinone oxidoreductase | succinate(2-) + Ubiquinone ⇌ Ubiquinol + fumarate(2-) | intracellular | 1.3.5.1 | HMPREF0573_RS01365 or HMPREF0573_RS01370 or HMPREF0573_RS01375 | -
MNXR56605_i: pyruvate:ferredoxin 2-oxidoreductase (CoA-acetylating) | H(+) + CO(2) + reduced ferredoxin + acetyl-CoA(4-) ⇌ CoA + oxidized ferredoxin + pyruvate | intracellular | 1.2.7.-, 1.2.7.1 | HMPREF0573_RS03545 or HMPREF0573_RS03550 or HMPREF0573_RS03555 or HMPREF0573_RS01460 or lpdA or HMPREF0573_RS05550 or MetaCyc_GH17_749_MONOMER or MetaCyc_GH17_750_MONOMER or MetaCyc_GH17_751_MONOMER | -
MNXR392_i: pyruvate:pyruvate acetaldehydetransferase (decarboxylating) | H(+) + 2 pyruvate ⇌ CO(2) + 2-acetyllactate | intracellular | 2.2.1.6, 4.1.3.18 | HMPREF0573_RS07225 or ilvN or MetaCyc_GH17_1525_MONOMER or MetaCyc_GH17_1526_MONOMER | -
MNXR4175_i: Acetyl-CoA:formate C-acetyltransferase | CoA + pyruvate ⇌ acetyl-CoA(4-) + formate | intracellular | 1.97.1.4, 2.3.1.54 | HMPREF0573_RS01460 or HMPREF0573_RS03545 or HMPREF0573_RS03550 or HMPREF0573_RS03555 or lpdA or MetaCyc_GH17_309_MONOMER | -

Genes: HMPREF0573_RS03545, HMPREF0573_RS03550, HMPREF0573_RS03555, HMPREF0573_RS01460, lpdA, HMPREF0573_RS05550, MetaCyc_GH17_749_MONOMER, MetaCyc_GH17_750_MONOMER, MetaCyc_GH17_751_MONOMER, HMPREF0573_RS00115, HMPREF0573_RS01715, HMPREF0573_RS01720, HMPREF0573_RS07315, MetaCyc_GH17_364_MONOMER, MetaCyc_GH17_1543_MONOMER, MetaCyc_GH17_20_MONOMER, HMPREF0573_RS07225, ilvN, MetaCyc_GH17_1525_MONOMER, MetaCyc_GH17_1526_MONOMER, MetaCyc_GH17_309_MONOMER, HMPREF0573_RS01365, HMPREF0573_RS01370, HMPREF0573_RS01375